Peptide metabolism in Clostridium sp. SS2/1
Subsystem of MegaModel for ASV00190;seqs=154591;samples=417 from 1 members (ModelSEED/MicrobiomeNotebooks), a genome-scale metabolic model of Clostridium sp. SS2/1. It holds 15 reactions and 4 genes.
The model file names no subsystems; reactions are grouped by the subsystem or pathway that their identifiers have in BiGG, VMH, KEGG or MetaCyc, so a group may be only a fragment of its pathway.

- L-alanyl-L-aspartate + Water <=> L-alanine + L-aspartate in the cytosol. Hydrolysis of L-alanyl-L-aspartate (EC 3.4.11.23), encoded by 411484.7.peg.147 or 411484.7.peg.2095 or 411484.7.peg.2299 or 411484.7.peg.838.
- L-alanyl-L-glutamine + Water <=> L-glutamine + L-alanine in the cytosol. Hydrolysis of L-alanyl-L-glutamine (EC 3.4.11.23), encoded by 411484.7.peg.147 or 411484.7.peg.2095 or 411484.7.peg.2299 or 411484.7.peg.838.
- L-alanyl-L-glutamate + Water <=> L-alanine + L-glutamate in the cytosol. Hydrolysis of L-alanyl-L-glutamate (EC 3.4.11.23), encoded by 411484.7.peg.147 or 411484.7.peg.2095 or 411484.7.peg.2299 or 411484.7.peg.838.
- L-alanylglycine + Water <=> L-alanine + Glycine in the cytosol. Hydrolysis of L-alanylglycine (EC 3.4.11.23), encoded by 411484.7.peg.147 or 411484.7.peg.2095 or 411484.7.peg.2299 or 411484.7.peg.838.
- L-alanyl-L-histidine + Water <=> L-histidine + L-alanine in the cytosol. Hydrolysis of L-alanyl-L-histidine (EC 3.4.11.23), encoded by 411484.7.peg.147 or 411484.7.peg.2095 or 411484.7.peg.2299 or 411484.7.peg.838.
- L-alanyl-L-leucine + Water <=> L-leucine + L-alanine in the cytosol. Hydrolysis of L-alanyl-L-leucine (EC 3.4.11.23), encoded by 411484.7.peg.147 or 411484.7.peg.2095 or 411484.7.peg.2299 or 411484.7.peg.838.
- L-alanyl-L-threonine + Water <=> L-threonine + L-alanine in the cytosol. Hydrolysis of L-alanyl-L-threonine (EC 3.4.11.23), encoded by 411484.7.peg.147 or 411484.7.peg.2095 or 411484.7.peg.2299 or 411484.7.peg.838.
- L-methionyl-L-alanine + Water <=> L-alanine + L-methionine in the cytosol. Hydrolysis of L-methionyl-L-alanine (EC 3.4.11.23), encoded by 411484.7.peg.147 or 411484.7.peg.2095 or 411484.7.peg.2299 or 411484.7.peg.838.
- Glycyl-L-methionine + Water <=> Glycine + L-methionine in the cytosol. Hydrolysis of Glycyl-L-methionine (EC 3.4.11.23), encoded by 411484.7.peg.147 or 411484.7.peg.2095 or 411484.7.peg.2299 or 411484.7.peg.838.
- Glycyl-L-asparagine + Water <=> L-asparagine + Glycine in the cytosol. Hydrolysis of Glycyl-L-asparagine (EC 3.4.11.23), encoded by 411484.7.peg.147 or 411484.7.peg.2095 or 411484.7.peg.2299 or 411484.7.peg.838.
- Glycyl-L-aspartate + Water <=> L-aspartate + Glycine in the cytosol. Hydrolysis of Glycyl-L-aspartate (EC 3.4.11.23), encoded by 411484.7.peg.147 or 411484.7.peg.2095 or 411484.7.peg.2299 or 411484.7.peg.838.
- Glycyl-L-glutamine + Water <=> L-glutamine + Glycine in the cytosol. Hydrolysis of Glycyl-L-glutamine (EC 3.4.11.23), encoded by 411484.7.peg.147 or 411484.7.peg.2095 or 411484.7.peg.2299 or 411484.7.peg.838.
- Glycyl-L-glutamate + Water <=> L-glutamate + Glycine in the cytosol. Hydrolysis of Glycyl-L-glutamate (EC 3.4.11.23), encoded by 411484.7.peg.147 or 411484.7.peg.2095 or 411484.7.peg.2299 or 411484.7.peg.838.
- Glycyl-L-tyrosine + Water <=> Glycine + L-tyrosine in the cytosol. Hydrolysis of Glycyl-L-tyrosine (EC 3.4.11.23), encoded by 411484.7.peg.147 or 411484.7.peg.2095 or 411484.7.peg.2299 or 411484.7.peg.838.
- Gly-Cys + Water => L-cysteine + Glycine in the cytosol. Gly-Cys aminopeptidase, encoded by 411484.7.peg.147 or 411484.7.peg.2095 or 411484.7.peg.2299 or 411484.7.peg.838.